A KEGG organism pathway
Organism: Trichoplax adhaerens (placozoan) (Eukaryotes > Animals > other Eumetazoa > Placozoans)
Genes are placed on KEGG's reference pathway by orthology. The organism may not use every step.

Reaction sequence 1:
(1) beta-D-Glucose 6-phosphate <=> D-Glucono-1,5-lactone 6-phosphate. beta-D-Glucose 6-phosphate + NADP+ <=> D-Glucono-1,5-lactone 6-phosphate + NADPH + H+ (R02736, EC 1.1.1.363, 1.1.1.49). Catalysed by glucose-6-phosphate 1-dehydrogenase: TRIADDRAFT_24087. Alternatively: beta-D-Glucose 6-phosphate + NAD+ <=> D-Glucono-1,5-lactone 6-phosphate + NADH + H+ (R10907, EC 1.1.1.363). Catalysed by glucose-6-phosphate 1-dehydrogenase: TRIADDRAFT_24087.
(2) D-Glucono-1,5-lactone 6-phosphate <=> 6-Phospho-D-gluconate. D-Glucono-1,5-lactone 6-phosphate + H2O <=> 6-Phospho-D-gluconate (R02035, EC 3.1.1.31). Catalysed by 6-phosphogluconolactonase: TRIADDRAFT_23609.
(3) 6-Phospho-D-gluconate <=> D-Ribulose 5-phosphate. 6-Phospho-D-gluconate + NADP+ <=> D-Ribulose 5-phosphate + CO2 + NADPH + H+ (R01528, EC 1.1.1.44). Catalysed by 6-phosphogluconate dehydrogenase: TRIADDRAFT_64046. Alternatively: 6-Phospho-D-gluconate + NAD+ <=> D-Ribulose 5-phosphate + CO2 + NADH + H+ (R10221, EC 1.1.1.343). Catalysed by 6-phosphogluconate dehydrogenase: TRIADDRAFT_64046.
(4) D-Ribulose 5-phosphate <=> D-Xylulose 5-phosphate (R01529, EC 5.1.3.1). Catalysed by ribulose-phosphate 3-epimerase: TRIADDRAFT_21066.
(5) From the product of step 3: D-Ribulose 5-phosphate <=> D-Ribose 5-phosphate. D-Ribose 5-phosphate <=> D-Ribulose 5-phosphate (R01056, EC 5.3.1.6). Catalysed by ribose 5-phosphate isomerase A: TRIADDRAFT_58573.
(6) D-Ribose 5-phosphate + D-Xylulose 5-phosphate <=> Sedoheptulose 7-phosphate + D-Glyceraldehyde 3-phosphate. Sedoheptulose 7-phosphate + D-Glyceraldehyde 3-phosphate <=> D-Ribose 5-phosphate + D-Xylulose 5-phosphate (R01641, EC 2.2.1.1). Catalysed by transketolase: TRIADDRAFT_37809.
(7) Sedoheptulose 7-phosphate + D-Glyceraldehyde 3-phosphate <=> D-Erythrose 4-phosphate + D-Fructose 6-phosphate (R08575, EC 2.2.1.2). Catalysed by transaldolase: TRIADDRAFT_38460.
(8) D-Erythrose 4-phosphate + D-Xylulose 5-phosphate <=> D-Fructose 6-phosphate + D-Glyceraldehyde 3-phosphate. D-Fructose 6-phosphate + D-Glyceraldehyde 3-phosphate <=> D-Erythrose 4-phosphate + D-Xylulose 5-phosphate (R01067, EC 2.2.1.1). Catalysed by transketolase: TRIADDRAFT_37809.
(9) D-Fructose 6-phosphate <=> alpha-D-Glucose 6-phosphate. alpha-D-Glucose 6-phosphate <=> D-Fructose 6-phosphate (R13199, EC 5.3.1.9). Catalysed by glucose-6-phosphate isomerase: TRIADDRAFT_19465.
(10) alpha-D-Glucose 6-phosphate <=> beta-D-Glucose 6-phosphate (R02739, EC 5.1.3.15, 5.3.1.9). Catalysed by glucose-6-phosphate 1-epimerase: TRIADDRAFT_54524; glucose-6-phosphate isomerase: TRIADDRAFT_19465.

Reaction sequence 2 (genes listed for only part of it):
(1) CO2 + D-Ribulose 1,5-bisphosphate <=> 3-Phospho-D-glycerate. Reaction R00024. No gene is listed for this step.
(2) 3-Phospho-D-glycerate <=> 3-Phospho-D-glyceroyl phosphate. ATP + 3-Phospho-D-glycerate <=> ADP + 3-Phospho-D-glyceroyl phosphate (R01512, EC 2.7.2.3). Catalysed by phosphoglycerate kinase: TRIADDRAFT_63295.
(3) 3-Phospho-D-glyceroyl phosphate <=> D-Glyceraldehyde 3-phosphate. D-Glyceraldehyde 3-phosphate + Orthophosphate + NAD+ <=> 3-Phospho-D-glyceroyl phosphate + NADH + H+ (R01061, EC 1.2.1.12). Catalysed by glyceraldehyde 3-phosphate dehydrogenase (phosphorylating): TRIADDRAFT_64020.
(4) D-Glyceraldehyde 3-phosphate <=> Glycerone phosphate (R01015, EC 5.3.1.1). Catalysed by triosephosphate isomerase (TIM): TRIADDRAFT_38509.
(5) D-Glyceraldehyde 3-phosphate + Glycerone phosphate <=> D-Fructose 1,6-bisphosphate. D-Fructose 1,6-bisphosphate <=> Glycerone phosphate + D-Glyceraldehyde 3-phosphate (R01068, EC 4.1.2.13). Catalysed by fructose-bisphosphate aldolase, class I: TRIADDRAFT_38271.
(6) D-Fructose 1,6-bisphosphate <=> D-Fructose 6-phosphate. D-Fructose 1,6-bisphosphate + H2O <=> D-Fructose 6-phosphate + Orthophosphate (R00762, EC 3.1.3.11). Catalysed by fructose-1,6-bisphosphatase I: TRIADDRAFT_37385.
(7) D-Fructose 6-phosphate + D-Glyceraldehyde 3-phosphate <=> D-Erythrose 4-phosphate + D-Xylulose 5-phosphate. Reaction R01067 (TRIADDRAFT_37809), as in step 8 of reaction sequence 1.
(8) D-Erythrose 4-phosphate + Glycerone phosphate <=> Sedoheptulose 1,7-bisphosphate. Sedoheptulose 1,7-bisphosphate <=> Glycerone phosphate + D-Erythrose 4-phosphate (R01829, EC 4.1.2.13). Catalysed by fructose-bisphosphate aldolase, class I: TRIADDRAFT_38271.
(9) From the product of step 7: D-Erythrose 4-phosphate + D-Fructose 6-phosphate <=> Sedoheptulose 7-phosphate + D-Glyceraldehyde 3-phosphate. Reaction R08575 (TRIADDRAFT_38460), as in step 7 of reaction sequence 1.
(10) From the product of step 8: Sedoheptulose 1,7-bisphosphate <=> Sedoheptulose 7-phosphate. Reaction R01845. No gene is listed for this step.
(11) Sedoheptulose 7-phosphate + D-Glyceraldehyde 3-phosphate <=> D-Ribose 5-phosphate + D-Xylulose 5-phosphate. Reaction R01641 (TRIADDRAFT_37809), as in step 6 of reaction sequence 1.
(12) D-Ribose 5-phosphate <=> D-Ribulose 5-phosphate. Reaction R01056 (TRIADDRAFT_58573), as in step 5 of reaction sequence 1.
(13) From the product of step 11: D-Xylulose 5-phosphate <=> D-Ribulose 5-phosphate. Reaction R01529 (TRIADDRAFT_21066), as in step 4 of reaction sequence 1.
(14) D-Ribulose 5-phosphate <=> D-Ribulose 1,5-bisphosphate. Reaction R01523. No gene is listed for this step.

Further reactions:
- Acetyl-CoA <=> Malonyl-CoA. ATP + Acetyl-CoA + HCO3- <=> ADP + Orthophosphate + Malonyl-CoA (R00742, EC 6.4.1.2). Catalysed by acetyl-CoA carboxylase / biotin carboxylase 1: TRIADDRAFT_22916.
- 3-Hydroxypropionyl-CoA <=> Propenoyl-CoA. 3-Hydroxypropionyl-CoA <=> Propenoyl-CoA + H2O (R03045, EC 4.2.1.17). Catalysed by enoyl-CoA hydratase: TRIADDRAFT_52223; enoyl-CoA hydratase / 3-hydroxyacyl-CoA dehydrogenase / 3,2-trans-enoyl-CoA isomerase: TRIADDRAFT_63801; enoyl-CoA hydratase / long-chain 3-hydroxyacyl-CoA dehydrogenase: TRIADDRAFT_58079.
- Propanoyl-CoA <=> (S)-Methylmalonyl-CoA. ATP + Propanoyl-CoA + HCO3- <=> ADP + Orthophosphate + (S)-Methylmalonyl-CoA (R01859, EC 6.4.1.3). Catalysed by propionyl-CoA carboxylase alpha subunit: TRIADDRAFT_49717; propionyl-CoA carboxylase beta subunit: TRIADDRAFT_34564, TRIADDRAFT_52211.
- (S)-Methylmalonyl-CoA <=> (R)-Methylmalonyl-CoA. (R)-Methylmalonyl-CoA <=> (S)-Methylmalonyl-CoA (R02765, EC 5.1.99.1). Catalysed by methylmalonyl-CoA/ethylmalonyl-CoA epimerase: TRIADDRAFT_54362.
- Succinate <=> Fumarate. Quinone + Succinate <=> Hydroquinone + Fumarate (R02164, EC 1.3.5.1). Catalysed by succinate dehydrogenase (ubiquinone) flavoprotein subunit: TRIADDRAFT_38520; succinate dehydrogenase (ubiquinone) iron-sulfur subunit: TRIADDRAFT_63313; succinate dehydrogenase (ubiquinone) cytochrome b560 subunit: TRIADDRAFT_63107; succinate dehydrogenase (ubiquinone) membrane anchor subunit: TRIADDRAFT_55207.
- Fumarate <=> (S)-Malate. (S)-Malate <=> Fumarate + H2O (R01082, EC 4.2.1.2). Catalysed by fumarate hydratase, class I: TRIADDRAFT_50429; fumarate hydratase, class II: TRIADDRAFT_61292.
- Crotonoyl-CoA <=> (S)-3-Hydroxybutanoyl-CoA. (S)-3-Hydroxybutanoyl-CoA <=> Crotonoyl-CoA + H2O (R03026, EC 4.2.1.17). Catalysed by enoyl-CoA hydratase: TRIADDRAFT_52223; enoyl-CoA hydratase / 3-hydroxyacyl-CoA dehydrogenase / 3,2-trans-enoyl-CoA isomerase: TRIADDRAFT_63801; enoyl-CoA hydratase / long-chain 3-hydroxyacyl-CoA dehydrogenase: TRIADDRAFT_58079.
- (S)-3-Hydroxybutanoyl-CoA <=> Acetoacetyl-CoA. (S)-3-Hydroxybutanoyl-CoA + NAD+ <=> Acetoacetyl-CoA + NADH + H+ (R01975, EC 1.1.1.35). Catalysed by enoyl-CoA hydratase / 3-hydroxyacyl-CoA dehydrogenase / 3,2-trans-enoyl-CoA isomerase: TRIADDRAFT_63801.
- Acetoacetyl-CoA <=> Acetyl-CoA. 2 Acetyl-CoA <=> CoA + Acetoacetyl-CoA (R00238, EC 2.3.1.9). Catalysed by acetyl-CoA C-acetyltransferase: TRIADDRAFT_60963.
- Pyruvate <=> Oxaloacetate. ATP + Pyruvate + HCO3- <=> ADP + Orthophosphate + Oxaloacetate (R00344, EC 6.4.1.1). Catalysed by pyruvate carboxylase: TRIADDRAFT_30016.
- Oxaloacetate <=> (S)-Malate. (S)-Malate + NAD+ <=> Oxaloacetate + NADH + H+ (R00342, EC 1.1.1.37). Catalysed by malate dehydrogenase: TRIADDRAFT_63987.
- 2-Oxoglutarate <=> Isocitrate. Isocitrate + NADP+ <=> 2-Oxoglutarate + CO2 + NADPH + H+ (R00267, EC 1.1.1.42). Catalysed by isocitrate dehydrogenase: TRIADDRAFT_23270, TRIADDRAFT_35221.
- Isocitrate <=> cis-Aconitate. Isocitrate <=> cis-Aconitate + H2O (R01900, EC 4.2.1.3). Catalysed by aconitate hydratase: TRIADDRAFT_35443, TRIADDRAFT_63287.
- cis-Aconitate <=> Citrate. Citrate <=> cis-Aconitate + H2O (R01325, EC 4.2.1.3). Catalysed by aconitate hydratase: TRIADDRAFT_35443, TRIADDRAFT_63287.
- Citrate <=> Acetyl-CoA. ATP + Citrate + CoA <=> ADP + Orthophosphate + Acetyl-CoA + Oxaloacetate (R00352, EC 2.3.3.8). Catalysed by ATP citrate (pro-S)-lyase: TRIADDRAFT_22398.
- (2S)-Ethylmalonyl-CoA <=> (2R)-Ethylmalonyl-CoA (R09979, EC 5.1.99.1). Catalysed by methylmalonyl-CoA/ethylmalonyl-CoA epimerase: TRIADDRAFT_54362.
- Oxaloacetate + Acetyl-CoA <=> Citrate. Citrate + CoA <=> Acetyl-CoA + H2O + Oxaloacetate (R00351, EC 2.3.3.1). Catalysed by citrate synthase: TRIADDRAFT_54073.
- Isocitrate <=> Oxalosuccinate. Isocitrate + NADP+ <=> Oxalosuccinate + NADPH + H+ (R01899, EC 1.1.1.42). Catalysed by isocitrate dehydrogenase: TRIADDRAFT_23270, TRIADDRAFT_35221.
- Oxalosuccinate <=> 2-Oxoglutarate. Oxalosuccinate <=> 2-Oxoglutarate + CO2 (R00268, EC 1.1.1.42). Catalysed by isocitrate dehydrogenase: TRIADDRAFT_23270, TRIADDRAFT_35221.
- 2-Oxoglutarate <=> L-Glutamate. L-Glutamate + NADP+ + H2O <=> 2-Oxoglutarate + Ammonia + NADPH + H+ (R00248, EC 1.4.1.3). Catalysed by glutamate dehydrogenase (NAD(P)+): TRIADDRAFT_36699.
- Glutaryl-CoA <=> Crotonoyl-CoA. Glutaryl-CoA + Electron-transferring flavoprotein <=> Crotonoyl-CoA + Reduced electron-transferring flavoprotein + CO2 (R02488, EC 1.3.8.6). Catalysed by glutaryl-CoA dehydrogenase: TRIADDRAFT_63329.
- Glycine <=> L-Serine. 5,10-Methylenetetrahydrofolate + Glycine + H2O <=> Tetrahydrofolate + L-Serine (R00945, EC 2.1.2.1). Catalysed by glycine hydroxymethyltransferase: TRIADDRAFT_20682, TRIADDRAFT_53932.
- L-Serine <=> Hydroxypyruvate. L-Serine + Glyoxylate <=> Hydroxypyruvate + Glycine (R00588, EC 2.6.1.45). Catalysed by alanine-glyoxylate transaminase / serine-glyoxylate transaminase / serine-pyruvate transaminase: TRIADDRAFT_26208.
- Hydroxypyruvate <=> D-Glycerate. D-Glycerate + NAD+ <=> Hydroxypyruvate + NADH + H+ (R01388, EC 1.1.1.81). Catalysed by glyoxylate/hydroxypyruvate reductase: TRIADDRAFT_18802, TRIADDRAFT_19940, TRIADDRAFT_63420.
- D-Glycerate <=> 2-Phospho-D-glycerate. D-Glycerate + ATP <=> 2-Phospho-D-glycerate + ADP (R08572, EC 2.7.1.165). Catalysed by glycerate 2-kinase: TRIADDRAFT_25450.
- 2-Phospho-D-glycerate <=> Phosphoenolpyruvate. 2-Phospho-D-glycerate <=> Phosphoenolpyruvate + H2O (R00658, EC 4.2.1.11). Catalysed by enolase 1/2/3: TRIADDRAFT_18118, TRIADDRAFT_37880.
- 5-Carboxy-2-pentenoyl-CoA <=> (3S)-3-Hydroxyadipyl-CoA. 5-Carboxy-2-pentenoyl-CoA + H2O <=> (3S)-3-Hydroxyadipyl-CoA (R06942, EC 4.2.1.17). Catalysed by enoyl-CoA hydratase: TRIADDRAFT_52223; enoyl-CoA hydratase / 3-hydroxyacyl-CoA dehydrogenase / 3,2-trans-enoyl-CoA isomerase: TRIADDRAFT_63801; enoyl-CoA hydratase / long-chain 3-hydroxyacyl-CoA dehydrogenase: TRIADDRAFT_58079.
- (3S)-3-Hydroxyadipyl-CoA <=> 3-Oxoadipyl-CoA. (3S)-3-Hydroxyadipyl-CoA + NAD+ <=> 3-Oxoadipyl-CoA + NADH + H+ (R06941, EC 1.1.1.35). Catalysed by enoyl-CoA hydratase / 3-hydroxyacyl-CoA dehydrogenase / 3,2-trans-enoyl-CoA isomerase: TRIADDRAFT_63801.
- Oxaloacetate <=> L-Aspartate. L-Aspartate + 2-Oxoglutarate <=> Oxaloacetate + L-Glutamate (R00355, EC 2.6.1.1). Catalysed by aspartate aminotransferase, cytoplasmic: TRIADDRAFT_51058; aspartate aminotransferase, mitochondrial: TRIADDRAFT_63196.
- Pyruvate <=> L-Alanine. L-Alanine + 2-Oxoglutarate <=> Pyruvate + L-Glutamate (R00258, EC 2.6.1.2). Catalysed by alanine transaminase: TRIADDRAFT_50189.
- Acetate <=> Acetyl-CoA. ATP + Acetate + CoA <=> AMP + Diphosphate + Acetyl-CoA (R00235, EC 6.2.1.1). Catalysed by acetyl-CoA synthetase: TRIADDRAFT_27464.
- Formate + Tetrahydrofolate <=> 10-Formyltetrahydrofolate. Tetrahydrofolate + Formate + ATP <=> ADP + Orthophosphate + 10-Formyltetrahydrofolate (R00943, EC 6.3.4.3). Catalysed by methylenetetrahydrofolate dehydrogenase (NADP+) / methenyltetrahydrofolate cyclohydrolase / formyltetrahydrofolate synthetase: TRIADDRAFT_49681.
- 10-Formyltetrahydrofolate <=> 5,10-Methenyltetrahydrofolate. 5,10-Methenyltetrahydrofolate + H2O <=> 10-Formyltetrahydrofolate + H+ (R01655, EC 3.5.4.9). Catalysed by methylenetetrahydrofolate dehydrogenase (NADP+) / methenyltetrahydrofolate cyclohydrolase / formyltetrahydrofolate synthetase: TRIADDRAFT_49681.
- 5,10-Methenyltetrahydrofolate <=> 5,10-Methylenetetrahydrofolate. 5,10-Methylenetetrahydrofolate + NADP+ <=> 5,10-Methenyltetrahydrofolate + NADPH (R01220, EC 1.5.1.5). Catalysed by methylenetetrahydrofolate dehydrogenase (NADP+) / methenyltetrahydrofolate cyclohydrolase / formyltetrahydrofolate synthetase: TRIADDRAFT_49681.
- (2R)-3-Sulfolactate <=> 3-Sulfopyruvate. (2R)-3-Sulfolactate + NAD+ <=> 3-Sulfopyruvate + NADH + H+ (R07136, EC 1.1.1.37). Catalysed by malate dehydrogenase: TRIADDRAFT_63987.
- 3-Oxopropanoate <=> Acetyl-CoA. 3-Oxopropanoate + CoA + NAD+ <=> Acetyl-CoA + CO2 + NADH + H+ (R00705, EC 1.2.1.18, 1.2.1.27). Catalysed by malonate-semialdehyde dehydrogenase (acetylating) / methylmalonate-semialdehyde dehydrogenase: TRIADDRAFT_36962.
- 3-Oxopropanoate <=> Acetyl-CoA. 3-Oxopropanoate + CoA + NADP+ <=> Acetyl-CoA + CO2 + NADPH + H+ (R00706, EC 1.2.1.18). Catalysed by malonate-semialdehyde dehydrogenase (acetylating) / methylmalonate-semialdehyde dehydrogenase: TRIADDRAFT_36962.
- D-Fructose 6-phosphate <=> D-Fructose 1,6-bisphosphate. ATP + D-Fructose 6-phosphate <=> ADP + D-Fructose 1,6-bisphosphate (R00756, EC 2.7.1.11). Catalysed by 6-phosphofructokinase 1: TRIADDRAFT_28803.
- (S)-Malate <=> Pyruvate + CO2. (S)-Malate + NADP+ <=> Pyruvate + CO2 + NADPH + H+ (R00216, EC 1.1.1.40). Catalysed by malate dehydrogenase (oxaloacetate-decarboxylating)(NADP+): TRIADDRAFT_50795.
- Sulfate <=> Adenylyl sulfate. ATP + Sulfate <=> Diphosphate + Adenylyl sulfate (R00529, EC 2.7.7.4). Catalysed by 3'-phosphoadenosine 5'-phosphosulfate synthase: TRIADDRAFT_22394.
- Adenylyl sulfate <=> 3'-Phosphoadenylyl sulfate. ATP + Adenylyl sulfate <=> ADP + 3'-Phosphoadenylyl sulfate (R00509, EC 2.7.1.25). Catalysed by 3'-phosphoadenosine 5'-phosphosulfate synthase: TRIADDRAFT_22394.
- Acetaldehyde <=> Acetate. Acetaldehyde + NAD+ + H2O <=> Acetate + NADH + H+ (R00710, EC 1.2.1.3). Catalysed by aldehyde dehydrogenase (NAD+): TRIADDRAFT_23891, TRIADDRAFT_37388, TRIADDRAFT_59449, TRIADDRAFT_62530; aldehyde dehydrogenase family 9 member A1: TRIADDRAFT_21102; aldehyde dehydrogenase family 7 member A1: TRIADDRAFT_35608.
- Ethylene oxide <=> Ethylene glycol. Ethylene oxide + H2O <=> Ethylene glycol (R05842, EC 3.3.2.10). Catalysed by soluble epoxide hydrolase / lipid-phosphate phosphatase: TRIADDRAFT_30313, TRIADDRAFT_59995, TRIADDRAFT_60010, TRIADDRAFT_60079, TRIADDRAFT_64238.
- Glycolate <=> Glyoxylate. Glycolate + NADP+ <=> Glyoxylate + NADPH + H+ (R00465, EC 1.1.1.79). Catalysed by glyoxylate/hydroxypyruvate reductase: TRIADDRAFT_18802, TRIADDRAFT_19940, TRIADDRAFT_63420.
- Glycolate <=> Glyoxylate. Glycolate + Oxygen <=> Glyoxylate + Hydrogen peroxide (R00475, EC 1.1.3.15). Catalysed by (S)-2-hydroxy-acid oxidase: TRIADDRAFT_50780, TRIADDRAFT_50856.
- Succinate <=> Succinyl-CoA. ITP + Succinate + CoA <=> IDP + Orthophosphate + Succinyl-CoA (R00727, EC 6.2.1.4). Catalysed by succinyl-CoA synthetase alpha subunit: TRIADDRAFT_61514; succinyl-CoA synthetase beta subunit: TRIADDRAFT_25488, TRIADDRAFT_55336.
- Fumarate + Acetoacetate <=> 4-Fumarylacetoacetate. Acetoacetate + Fumarate <=> 4-Fumarylacetoacetate + H2O (R01364, EC 3.7.1.2). Catalysed by fumarylacetoacetase: TRIADDRAFT_49733.
- Pyruvate <=> Phosphoenolpyruvate. ATP + Pyruvate <=> ADP + Phosphoenolpyruvate (R00200, EC 2.7.1.40). Catalysed by pyruvate kinase: TRIADDRAFT_35480.
- Pyruvate <=> Acetyl-CoA. Pyruvate + CoA + NAD+ <=> Acetyl-CoA + CO2 + NADH + H+ (R00209, EC 1.2.1.104). Catalysed by pyruvate dehydrogenase E1 component subunit alpha: TRIADDRAFT_63947; pyruvate dehydrogenase E1 component subunit beta: TRIADDRAFT_37016; dihydrolipoyl dehydrogenase: TRIADDRAFT_63944; pyruvate dehydrogenase E2 component (dihydrolipoyllysine-residue acetyltransferase): TRIADDRAFT_50632.
- Oxaloacetate <=> Phosphoenolpyruvate. GTP + Oxaloacetate <=> GDP + Phosphoenolpyruvate + CO2 (R00431, EC 4.1.1.32). Catalysed by phosphoenolpyruvate carboxykinase (GTP): TRIADDRAFT_49773.
- Oxaloacetate <=> Phosphoenolpyruvate. ITP + Oxaloacetate <=> IDP + Phosphoenolpyruvate + CO2 (R00726, EC 4.1.1.32). Catalysed by phosphoenolpyruvate carboxykinase (GTP): TRIADDRAFT_49773.
- L-Glutamate <=> 2-Oxoglutarate. L-Glutamate + NAD+ + H2O <=> 2-Oxoglutarate + Ammonia + NADH + H+ (R00243, EC 1.4.1.3). Catalysed by glutamate dehydrogenase (NAD(P)+): TRIADDRAFT_36699.
- 2-Oxoglutarate <=> Succinyl-CoA. 2-Oxoglutarate + CoA + NAD+ <=> Succinyl-CoA + CO2 + NADH + H+ (R08549, EC 1.2.1.105). Catalysed by 2-oxoglutarate dehydrogenase E1 component: TRIADDRAFT_23841; dihydrolipoyl dehydrogenase: TRIADDRAFT_63944; 2-oxoglutarate dehydrogenase E2 component (dihydrolipoamide succinyltransferase): TRIADDRAFT_61268.
- L-Glutamate <=> 4-Aminobutanoate. L-Glutamate <=> 4-Aminobutanoate + CO2 (R00261, EC 4.1.1.15). Catalysed by glutamate decarboxylase: TRIADDRAFT_31153, TRIADDRAFT_35024, TRIADDRAFT_50906, TRIADDRAFT_60611.
- 4-Aminobutanoate <=> Succinate semialdehyde. 4-Aminobutanoate + 2-Oxoglutarate <=> Succinate semialdehyde + L-Glutamate (R01648, EC 2.6.1.19). Catalysed by 4-aminobutyrate aminotransferase / (S)-3-amino-2-methylpropionate transaminase: TRIADDRAFT_60215.
- L-Glutamate <=> L-Glutamyl-tRNA(Glu). tRNA(Glu) + L-Glutamate + ATP <=> L-Glutamyl-tRNA(Glu) + Diphosphate + AMP (R05578, EC 6.1.1.17). Catalysed by bifunctional glutamyl/prolyl-tRNA synthetase: TRIADDRAFT_54976.
- 5-Aminolevulinate <=> Porphobilinogen. 2 5-Aminolevulinate <=> Porphobilinogen + 2 H2O (R00036, EC 4.2.1.24). Catalysed by porphobilinogen synthase: TRIADDRAFT_20853, TRIADDRAFT_50678.
- Porphobilinogen <=> Hydroxymethylbilane. 4 Porphobilinogen + H2O <=> Hydroxymethylbilane + 4 Ammonia (R00084, EC 2.5.1.61). Catalysed by hydroxymethylbilane synthase: TRIADDRAFT_56012.
- Isocitrate <=> 2-Oxoglutarate. Isocitrate + NAD+ <=> 2-Oxoglutarate + CO2 + NADH + H+ (R00709, EC 1.1.1.41). Catalysed by isocitrate dehydrogenase (NAD+): TRIADDRAFT_31316, TRIADDRAFT_54615, TRIADDRAFT_63943.
- 3-Phospho-D-glycerate <=> 3-Phosphonooxypyruvate. 3-Phospho-D-glycerate + NAD+ <=> 3-Phosphonooxypyruvate + NADH + H+ (R01513, EC 1.1.1.95). Catalysed by D-3-phosphoglycerate dehydrogenase / 2-oxoglutarate reductase: TRIADDRAFT_37449.
- D-Ribose 5-phosphate <=> 5-Phospho-alpha-D-ribose 1-diphosphate. ATP + D-Ribose 5-phosphate <=> AMP + 5-Phospho-alpha-D-ribose 1-diphosphate (R01049, EC 2.7.6.1). Catalysed by ribose-phosphate pyrophosphokinase: TRIADDRAFT_25357.
- L-2-Aminoadipate 6-semialdehyde <=> L-2-Aminoadipate. L-2-Aminoadipate 6-semialdehyde + NAD+ + H2O <=> L-2-Aminoadipate + NADH + H+ (R03102, EC 1.2.1.31). Catalysed by aldehyde dehydrogenase family 7 member A1: TRIADDRAFT_35608.
- L-2-Aminoadipate 6-semialdehyde <=> L-2-Aminoadipate. L-2-Aminoadipate 6-semialdehyde + NADP+ + H2O <=> L-2-Aminoadipate + NADPH + H+ (R03103, EC 1.2.1.31). Catalysed by aldehyde dehydrogenase family 7 member A1: TRIADDRAFT_35608.
- Hydrogen sulfide + O-Acetyl-L-serine <=> Acetate + L-Cysteine. O-Acetyl-L-serine + Hydrogen sulfide <=> L-Cysteine + Acetate (R00897, EC 2.5.1.47). Catalysed by cysteine synthase: TRIADDRAFT_50088.
- L-Serine <=> 5,10-Methylenetetrahydromethanopterin. L-Serine + 5,6,7,8-Tetrahydromethanopterin <=> 5,10-Methylenetetrahydromethanopterin + Glycine + H2O (R09099, EC 2.1.2.1). Catalysed by glycine hydroxymethyltransferase: TRIADDRAFT_20682, TRIADDRAFT_53932.
- 2-Phospho-D-glycerate <=> 3-Phospho-D-glycerate (R01518, EC 5.4.2.12). Catalysed by 2,3-bisphosphoglycerate-independent phosphoglycerate mutase: TRIADDRAFT_32533.
- alpha-D-Glucose 6-phosphate <=> beta-D-Fructose 6-phosphate (R02740, EC 5.3.1.9). Catalysed by glucose-6-phosphate isomerase: TRIADDRAFT_19465.
- Homogentisate <=> 4-Maleylacetoacetate. Homogentisate + Oxygen <=> 4-Maleylacetoacetate (R02519, EC 1.13.11.5). Catalysed by homogentisate 1,2-dioxygenase: TRIADDRAFT_56615.
- 4-Maleylacetoacetate <=> 4-Fumarylacetoacetate (R03181, EC 5.2.1.2). Catalysed by maleylacetoacetate isomerase: TRIADDRAFT_32265.
- 3-Fumarylpyruvate <=> Fumarate + Pyruvate. 3-Fumarylpyruvate + H2O <=> Fumarate + Pyruvate (R01085, EC 3.7.1.5). Catalysed by acylpyruvate hydrolase: TRIADDRAFT_32597, TRIADDRAFT_51068.
- S-(Hydroxymethyl)glutathione <=> S-Formylglutathione. S-(Hydroxymethyl)glutathione + NAD+ <=> S-Formylglutathione + NADH + H+ (R06983, EC 1.1.1.284). Catalysed by S-(hydroxymethyl)glutathione dehydrogenase / alcohol dehydrogenase: TRIADDRAFT_55892.
- 5-Methyltetrahydrofolate <=> 5,10-Methylenetetrahydrofolate. 5-Methyltetrahydrofolate + NADP+ <=> 5,10-Methylenetetrahydrofolate + NADPH + H+ (R01224, EC 1.5.1.53). Catalysed by methylenetetrahydrofolate reductase (NADPH): TRIADDRAFT_26971.
- Xanthine <=> Urate. Xanthine + NAD+ + H2O <=> Urate + NADH + H+ (R02103, EC 1.17.1.4). Catalysed by xanthine dehydrogenase/oxidase: TRIADDRAFT_26553, TRIADDRAFT_26606, TRIADDRAFT_27111, TRIADDRAFT_57138.
- 5-Hydroxyisourate <=> 5-Hydroxy-2-oxo-4-ureido-2,5-dihydro-1H-imidazole-5-carboxylate. 5-Hydroxyisourate + H2O <=> 5-Hydroxy-2-oxo-4-ureido-2,5-dihydro-1H-imidazole-5-carboxylate (R06601, EC 3.5.2.17). Catalysed by 5-hydroxyisourate hydrolase: TRIADDRAFT_35134.
- Ammonia <=> L-Glutamine. ATP + L-Glutamate + Ammonia <=> ADP + Orthophosphate + L-Glutamine (R00253, EC 6.3.1.2). Catalysed by glutamine synthetase: TRIADDRAFT_49883.
- 3'-Phosphoadenylyl sulfate <=> Adenylyl sulfate. 3'-Phosphoadenylyl sulfate + H2O <=> Adenylyl sulfate + Orthophosphate (R00508, EC 3.1.3.7). Catalysed by 3'(2'), 5'-bisphosphate nucleotidase: TRIADDRAFT_59822; Golgi-resident PAP phosphatase: TRIADDRAFT_57924.
- Sulfite <=> Sulfate. Sulfite + Oxygen + H2O <=> Sulfate + Hydrogen peroxide (R00533, EC 1.8.3.1). Catalysed by sulfite oxidase: TRIADDRAFT_22538.
- Hydrogen sulfide <=> S-Sulfanylglutathione. Hydrogen sulfide + Glutathione + Quinone <=> S-Sulfanylglutathione + Hydroquinone (R11929, EC 1.8.5.8). Catalysed by eukaryotic sulfide quinone oxidoreductase: TRIADDRAFT_49680.
- Methanethiol <=> Hydrogen sulfide. Methanethiol + Oxygen + H2O <=> Hydrogen sulfide + Formaldehyde + Hydrogen peroxide (R01851, EC 1.8.3.4). Catalysed by methanethiol oxidase: TRIADDRAFT_19817.
- D-Glucose 1-phosphate <=> UDP-glucose. UTP + D-Glucose 1-phosphate <=> Diphosphate + UDP-glucose (R00289, EC 2.7.7.9). Catalysed by UTP--glucose-1-phosphate uridylyltransferase: TRIADDRAFT_32175.
- UDP-glucose <=> UDP-glucuronate. UDP-glucose + H2O + 2 NAD+ <=> UDP-glucuronate + 2 NADH + 2 H+ (R00286, EC 1.1.1.22). Catalysed by UDPglucose 6-dehydrogenase: TRIADDRAFT_57391.
- O-Phospho-L-serine <=> L-Serine. O-Phospho-L-serine + H2O <=> L-Serine + Orthophosphate (R00582, EC 3.1.3.3). Catalysed by phosphoserine phosphatase: TRIADDRAFT_49601.
- Ethanol <=> Acetaldehyde. Ethanol + NADP+ <=> Acetaldehyde + NADPH + H+ (R00746, EC 1.1.1.2). Catalysed by alcohol dehydrogenase (NADP+): TRIADDRAFT_29280, TRIADDRAFT_34823, TRIADDRAFT_50776.
- Ethanol <=> Acetaldehyde. Ethanol + NAD+ <=> Acetaldehyde + NADH + H+ (R00754, EC 1.1.1.1). Catalysed by S-(hydroxymethyl)glutathione dehydrogenase / alcohol dehydrogenase: TRIADDRAFT_55892; alcohol dehydrogenase, propanol-preferring: TRIADDRAFT_29716.
- D-Fructose <=> D-Fructose 1-phosphate. ATP + D-Fructose <=> ADP + D-Fructose 1-phosphate (R00866, EC 2.7.1.3). Catalysed by ketohexokinase: TRIADDRAFT_58015.
- D-Fructose 1-phosphate <=> Glycerone phosphate. D-Fructose 1-phosphate <=> Glycerone phosphate + D-Glyceraldehyde (R02568, EC 4.1.2.13). Catalysed by fructose-bisphosphate aldolase, class I: TRIADDRAFT_38271.
- alpha-D-Glucose <=> beta-D-Glucose (R01602, EC 5.1.3.3). Catalysed by aldose 1-epimerase: TRIADDRAFT_28936.
- D-Glucono-1,5-lactone <=> D-Gluconic acid. D-Glucono-1,5-lactone + H2O <=> D-Gluconic acid (R01519, EC 3.1.1.17). Catalysed by gluconolactonase: TRIADDRAFT_54463.
- beta-D-Glucose <=> beta-D-Glucose 6-phosphate. ATP + beta-D-Glucose <=> ADP + beta-D-Glucose 6-phosphate (R01600, EC 2.7.1.1). Catalysed by hexokinase: TRIADDRAFT_50939.
- beta-D-Glucose <=> beta-D-Glucose 6-phosphate. beta-D-Glucose + ADP <=> beta-D-Glucose 6-phosphate + AMP (R09086, EC 2.7.1.147). Catalysed by ADP-dependent glucokinase: TRIADDRAFT_54192.
- alpha-D-Glucose <=> alpha-D-Glucose 6-phosphate. ATP + alpha-D-Glucose <=> ADP + alpha-D-Glucose 6-phosphate (R01786, EC 2.7.1.1). Catalysed by hexokinase: TRIADDRAFT_50939.
- alpha-D-Glucose <=> alpha-D-Glucose 6-phosphate. alpha-D-Glucose + ADP <=> alpha-D-Glucose 6-phosphate + AMP (R09085, EC 2.7.1.147). Catalysed by ADP-dependent glucokinase: TRIADDRAFT_54192.
- D-Glucose 1-phosphate <=> alpha-D-Glucose 6-phosphate (R00959, EC 5.4.2.2). Catalysed by phosphoglucomutase: TRIADDRAFT_29275; phosphoglucomutase / phosphopentomutase: TRIADDRAFT_26086.
- Pyridoxamine <=> Pyridoxal. Pyridoxamine + H2O + Oxygen <=> Pyridoxal + Ammonia + Hydrogen peroxide (R01710, EC 1.4.3.5). Catalysed by pyridoxamine 5'-phosphate oxidase: TRIADDRAFT_53373.
- Pyridoxine <=> Pyridoxal. Pyridoxine + Oxygen <=> Pyridoxal + Hydrogen peroxide (R01711, EC 1.4.3.5). Catalysed by pyridoxamine 5'-phosphate oxidase: TRIADDRAFT_53373.
- epsilon-Caprolactone <=> 6-Hydroxyhexanoic acid. epsilon-Caprolactone + H2O <=> 6-Hydroxyhexanoic acid (R03751, EC 3.1.1.17). Catalysed by gluconolactonase: TRIADDRAFT_54463.
- 6-Hydroxyhexanoic acid <=> Adipate semialdehyde. 6-Hydroxyhexanoic acid + NADP+ <=> Adipate semialdehyde + NADPH + H+ (R05231, EC 1.1.1.2). Catalysed by alcohol dehydrogenase (NADP+): TRIADDRAFT_29280, TRIADDRAFT_34823, TRIADDRAFT_50776.
- LL-2,6-Diaminoheptanedioate <=> meso-2,6-Diaminoheptanedioate (R02735, EC 5.1.1.7). Catalysed by diaminopimelate epimerase: TRIADDRAFT_62985.
- 3-Hydroxy-3-(4-methylpent-3-en-1-yl)glutaryl-CoA <=> 7-Methyl-3-oxo-6-octenoyl-CoA. 3-Hydroxy-3-(4-methylpent-3-en-1-yl)glutaryl-CoA <=> 7-Methyl-3-oxo-6-octenoyl-CoA + Acetate (R08090, EC 4.1.3.4). Catalysed by hydroxymethylglutaryl-CoA lyase: TRIADDRAFT_61193.
- O-Phospho-L-serine <=> 3-Phosphonooxypyruvate. O-Phospho-L-serine + 2-Oxoglutarate <=> 3-Phosphonooxypyruvate + L-Glutamate (R04173, EC 2.6.1.52). Catalysed by phosphoserine aminotransferase: TRIADDRAFT_38236.
- Chloroacetaldehyde <=> Chloroacetic acid. Chloroacetaldehyde + NAD+ + H2O <=> Chloroacetic acid + NADH + H+ (R05286, EC 1.2.1.3). Catalysed by aldehyde dehydrogenase (NAD+): TRIADDRAFT_23891, TRIADDRAFT_37388, TRIADDRAFT_59449, TRIADDRAFT_62530.
- trans-3-Chloro-2-propene-1-ol <=> trans-3-Chloroallyl aldehyde. trans-3-Chloro-2-propene-1-ol + NAD+ <=> trans-3-Chloroallyl aldehyde + NADH + H+ (R05233, EC 1.1.1.1). Catalysed by S-(hydroxymethyl)glutathione dehydrogenase / alcohol dehydrogenase: TRIADDRAFT_55892; alcohol dehydrogenase, propanol-preferring: TRIADDRAFT_29716.
- trans-3-Chloroallyl aldehyde <=> trans-3-Chloroacrylic acid. trans-3-Chloroallyl aldehyde + H2O <=> trans-3-Chloroacrylic acid + 2 H+ (R05237, EC 1.2.1.3). Catalysed by aldehyde dehydrogenase (NAD+): TRIADDRAFT_23891, TRIADDRAFT_37388, TRIADDRAFT_59449, TRIADDRAFT_62530.
- cis-3-Chloro-2-propene-1-ol <=> cis-3-Chloroallyl aldehyde. cis-3-Chloro-2-propene-1-ol + NAD+ <=> cis-3-Chloroallyl aldehyde + NADH + H+ (R05234, EC 1.1.1.1). Catalysed by S-(hydroxymethyl)glutathione dehydrogenase / alcohol dehydrogenase: TRIADDRAFT_55892; alcohol dehydrogenase, propanol-preferring: TRIADDRAFT_29716.
- cis-3-Chloroallyl aldehyde <=> cis-3-Chloroacrylic acid. cis-3-Chloroallyl aldehyde + H2O <=> cis-3-Chloroacrylic acid + 2 H+ (R05238, EC 1.2.1.3). Catalysed by aldehyde dehydrogenase (NAD+): TRIADDRAFT_23891, TRIADDRAFT_37388, TRIADDRAFT_59449, TRIADDRAFT_62530.
- 1-Hydroxymethylnaphthalene <=> 1-Naphthaldehyde. 1-Hydroxymethylnaphthalene + NAD+ <=> 1-Naphthaldehyde + NADH + H+ (R06917, EC 1.1.1.1). Catalysed by S-(hydroxymethyl)glutathione dehydrogenase / alcohol dehydrogenase: TRIADDRAFT_55892; alcohol dehydrogenase, propanol-preferring: TRIADDRAFT_29716.
- (2-Naphthyl)methanol <=> 2-Naphthaldehyde. (2-Naphthyl)methanol + NAD+ <=> 2-Naphthaldehyde + NADH + H+ (R06927, EC 1.1.1.1). Catalysed by S-(hydroxymethyl)glutathione dehydrogenase / alcohol dehydrogenase: TRIADDRAFT_55892; alcohol dehydrogenase, propanol-preferring: TRIADDRAFT_29716.

Other genes on the map:
- TRIADDRAFT_54761: hypothetical protein [K01796; EC 5.1.99.4]
- TRIADDRAFT_31261: hypothetical protein [K02431; EC 5.1.3.29]
- TRIADDRAFT_61347: hypothetical protein [K13997]

Name of this pathway: Microbial metabolism in diverse environments - Trichoplax adhaerens (placozoan)
KEGG pathway tad01120
Class: Pathway map

Modules complete in this genome:
- Pentose phosphate pathway (Pentose phosphate cycle) (M00004)
- Pentose phosphate pathway, oxidative phase, glucose-6P => ribulose-5P (M00006)
- Pentose phosphate pathway, non-oxidative phase, fructose-6P => ribose-5P (M00007)
